Pathway: Tyrosine metabolism - Bifidobacterium breve S27
KEGG pathway bbrs00350
Organism: Bifidobacterium breve S27 (Prokaryotes > Bacteria > Actinomycetota > Bifidobacterium)
The steps and any description are KEGG's general ones. This genome's genes are matched to them by orthology.
Class: Metabolism > Amino acid metabolism

## Reactions
  L-Tyrosine <=> 3-(4-Hydroxyphenyl)pyruvate. L-Tyrosine + 2-Oxoglutarate <=> 3-(4-Hydroxyphenyl)pyruvate + L-Glutamate (R00734, EC 2.6.1.1, 2.6.1.9). Catalysed by aspartate aminotransferase: aspC (BS27_1724); histidinol-phosphate aminotransferase: hisC (BS27_1307); aspartate aminotransferase: BS27_0990.
  3,4-Dihydroxyphenylethyleneglycol <=> 3,4-Dihydroxymandelaldehyde. 3,4-Dihydroxyphenylethyleneglycol + NAD+ <=> 3,4-Dihydroxymandelaldehyde + NADH + H+ (R04880, EC 1.1.1.1). Catalysed by acetaldehyde dehydrogenase / alcohol dehydrogenase: adh2 (BS27_1626).
